One subsystem of 568813.3 (emmamglass/PATHGENN), a genome-scale metabolic model of Streptococcus suis SC84: 14 reactions and 10 genes.
The model file names no subsystems; reactions are grouped by the subsystem or pathway that their identifiers have in BiGG, VMH, KEGG or MetaCyc, so a group may be only a fragment of its pathway.
Identifiers like ssb:SSUBM407_1900 are KEGG genes, often of other species, which seem to stand in for this genome's matching genes.

- 5-Formyltetrahydrofolate + ATP → ADP + Phosphate + 5-10-Methenyltetrahydrofolate in the cytosol. 5-Formyltetrahydrofolate Cyclo-Ligase (EC 6.3.3.2), encoded by ssb:SSUBM407_1900 or rum:CK1_06990.
- H+ + 10-Formyltetrahydrofolate ⇌ 5-10-Methenyltetrahydrofolate + H2O in the cytosol. Methenyltetrahydrofolate Cyclohydrolase (EC 3.5.4.9), encoded by ssb:SSUBM407_0435.
- NADPH + 5-10-Methenyltetrahydrofolate ⇌ NADP + 5-10-Methylenetetrahydrofolate in the cytosol. Methylenetetrahydrofolate Dehydrogenase (Nadp+) (EC 1.5.1.5), encoded by ssb:SSUBM407_0435.
- NADH + H+ + 5-10-Methylenetetrahydrofolate ⇌ NAD + 5-Methyltetrahydrofolate in the cytosol. 5-Methyltetrahydrofolate:Nad+ Oxidoreductase (EC 1.5.1.20), encoded by ssb:SSUBM407_1654.
- NADPH + H+ + 5-10-Methylenetetrahydrofolate ⇌ NADP + 5-Methyltetrahydrofolate in the cytosol. 5,10-methylenetetrahydrofolate reductase (FADH)-(NADP) (EC 1.5.1.20), encoded by ssb:SSUBM407_1654.
- N-Formyl-GAR + 2 H+ + Tetrahydrofolate ⇌ H2O + 5-10-Methenyltetrahydrofolate + GAR in the cytosol. N2-Formyl-N1-(5-phospho-D-ribosyl)glycinamide formyltransferase (EC 2.1.2.2), encoded by ssb:SSUBM407_0029.
- L-Methionyl-tRNA + 10-Formyltetrahydrofolate ⇌ N-Formylmethionyl-tRNA + H+ + Tetrahydrofolate in the cytosol. 10-Formyltetrahydrofolate:L-methionyl-tRNA N-formyltransferase (EC 2.1.2.9), encoded by eat:EAT1b_2867 or tmr:Tmar_0918 or ssb:SSUBM407_0370.
- ATP + Formate + Tetrahydrofolate ⇌ ADP + Phosphate + 10-Formyltetrahydrofolate in the cytosol. Formate--Tetrahydrofolate Ligase (EC 6.3.4.3), encoded by ssu:SSU05_0690.
- Folate + 2 NADPH + 2 H+ ⇌ 2 NADP + Tetrahydrofolate in the cytosol. 5,6,7,8-Tetrahydrofolate:Nadp+ Oxidoreductase (EC 1.5.1.3), encoded by ssb:SSUBM407_1056.
- NADP + Tetrahydrofolate ⇌ NADPH + H+ + Dihydrofolate in the cytosol. 5,6,7,8-tetrahydrofolate:NADP+ oxidoreductase (EC 1.5.1.3), encoded by ssb:SSUBM407_1056.
- NAD + Dihydrofolate ⇌ NADH + H+ + Folate in the cytosol. Dihydrofolate:NAD+ oxidoreductase (EC 1.5.1.3), encoded by ssb:SSUBM407_1056.
- 2 NAD + Tetrahydrofolate ⇌ 2 NADH + 2 H+ + Folate in the cytosol. 5,6,7,8-Tetrahydrofolate:NAD+ oxidoreductase (EC 1.5.1.3), encoded by ssb:SSUBM407_1056.
- NADP + Dihydrofolate ⇌ NADPH + H+ + Folate in the cytosol. Dihydrofolate:NADP+ oxidoreductase (EC 1.5.1.3), encoded by ssb:SSUBM407_1056.
- NADH + H+ + Dihydrofolate ⇌ NAD + Tetrahydrofolate in the cytosol. 5,6,7,8-Tetrahydrofolate:NAD+ oxidoreductase (EC 1.5.1.3), encoded by ssb:SSUBM407_1056.

Genes: ssb:SSUBM407_0435, ssb:SSUBM407_0029, eat:EAT1b_2867, tmr:Tmar_0918, ssb:SSUBM407_0370, ssb:SSUBM407_1900, rum:CK1_06990, ssb:SSUBM407_1654, ssu:SSU05_0690, ssb:SSUBM407_1056

Subsystem: One carbon pool by folate